One subsystem of The Consensus Genome-Scale Metabolic Model of Yeast (hongzhonglu/digital_cell_course), a genome-scale metabolic model of Saccharomyces cerevisiae S288C: 20 reactions and 12 genes.

reaction | equation | compartment | EC | gene rule | PMID
adenosylmethionine decarboxylase | H+ + S-adenosyl-L-methionine → CO2 + S-adenosylmethioninamine | cytoplasm | 4.1.1.50 | SPE2 | 3087344
spermidine synthase | putrescine + S-adenosylmethioninamine → 5'-S-methyl-5'-thioadenosine + H+ + spermidine | cytoplasm | 2.5.1.16 | SPE3 | -
deoxyhypusine synthase, cytosolic/mitochondrial | H2O [cytoplasm] + spermidine [cytoplasm] + ubiquinone-6 [mitochondrion] → 4-aminobutanal [cytoplasm] + trimethylenediamine [cytoplasm] + ubiquinol-6 [mitochondrion] | several | 2.5.1.46 | DYS1 | -
spermine synthase | S-adenosylmethioninamine + spermidine → 5'-S-methyl-5'-thioadenosine + H+ + spermine | cytoplasm | 2.5.1.22 | SPE4 | -
poylamine oxidase | H2O + oxygen + spermine → 3-aminopropanal + hydrogen peroxide + spermidine | cytoplasm | 1.5.3.17 | FMS1 | 12670477
spermidine acetyltransferase | acetyl-CoA + spermidine → CoA + H+ + N(1)-acetylspermidine | cytoplasm | - | - | -
diamine transaminase | acetyl-CoA + spermine → CoA + H+ + N(1)-acetylspermine | cytoplasm | - | PAA1 | -
L-erythro-4-hydroxyglutamate:2-oxoglutarate aminotransferase | 2-oxoglutarate + erythro-4-hydroxy-L-glutamic acid → 4-hydroxy-2-oxoglutarate + L-glutamate | cytoplasm | 2.6.1.1 | AAT2 | -
glutamate 5-kinase | ATP + L-glutamate → ADP + L-gamma-glutamyl phosphate | cytoplasm | 2.7.2.11 | PRO1 | -
glutamate-5-semialdehyde dehydrogenase | H+ + L-gamma-glutamyl phosphate + NADPH → L-glutamic 5-semialdehyde + NADP(+) + phosphate | cytoplasm | 1.2.1.41 | PRO2 | -
L-glutamate 5-semialdehyde dehydratase | L-glutamic 5-semialdehyde ⇌ 1-pyrroline-5-carboxylate + H+ + H2O | cytoplasm | - | - | -
pyrroline-5-carboxylate reductase | 1-pyrroline-5-carboxylate + 2 H+ + NADPH → L-proline + NADP(+) | cytoplasm | 1.5.1.2 | PRO3 | -
L-erythro-4-hydroxyglutamate:2-oxoglutarate aminotransferase | 2-oxoglutarate + erythro-4-hydroxy-L-glutamic acid → 4-hydroxy-2-oxoglutarate + L-glutamate | mitochondrion | 2.6.1.1 | AAT1 | -
L-erythro-4-hydroxyglutamate:2-oxoglutarate aminotransferase | 2-oxoglutarate + erythro-4-hydroxy-L-glutamic acid → 4-hydroxy-2-oxoglutarate + L-glutamate | peroxisome | 2.6.1.1 | AAT2 | -
ornithine transaminase | 2-oxoglutarate + ornithine → L-glutamate + L-glutamic 5-semialdehyde | cytoplasm | 2.6.1.13 | CAR2 | -
L-1-pyrroline-3-hydroxy-5-carboxylate spontaneous conversion to L-4-hydroxyglutamate semialdehyde | 1-pyrroline-3-hydroxy-5-carboxylic acid + H+ + H2O → L-4-hydroxyglutamic semialdehyde | mitochondrion | - | - | -
R07420 | N-phosphocreatine → phosphate + creatinine | cytoplasm | - | - | -
ATP:L-arginine Nomega-phosphotransferase | ADP + H+ + N(omega)-phospho-L-arginine ⇌ ATP + L-arginine | cytoplasm | 2.7.3.3 | - | -
L-hydroxyproline reductase (NADP) | 1-pyrroline-3-hydroxy-5-carboxylic acid + 2 H+ + NADPH → NADP(+) + trans-4-hydroxy-L-proline | cytoplasm | 1.5.1.2 | PRO3 | -
trans-4-hydroxy-L-proline dehydrogenase | NAD + trans-4-hydroxy-L-proline ⇌ 1-pyrroline-3-hydroxy-5-carboxylic acid + 2 H+ + NADH | cytoplasm | 1.5.1.2 | PRO3 | -

Subsystem: Arginine and proline metabolism